SRR9274781.asm1 (Gibbons-Lab/2021_microbiome_course_data): Reactions with no subsystem
Organism: an organism or community that the file does not name
46 reactions and 34 genes.

- Nicotinamide adenine dinucleotide - reduced + Phenylacetaldehyde ⇌ Nicotinamide adenine dinucleotide + Phenylethyl alcohol in the cytosol. Aryl alcohol dehydrogenase, encoded by k141_2448_12.
- 3'-Phosphoadenylylselenate + Reduced thioredoxin → 2 H+ + Adenosine 3',5'-bisphosphate + Selenite + Oxidized thioredoxin in the cytosol. Phosphoadenylyl selenate reductase  thioredoxin, encoded by k141_1214_3 or k141_1855_29.
- 5-amino-1-(5-phospho-D-ribosyl)imidazole + S-Adenosyl-L-methionine → 4-Amino-2-methyl-5-phosphomethylpyrimidine + Carbon monoxide + 5'-Deoxyadenosine + Formate + H+ + L-Methionine in the cytosol. Phosphomethylpyrimidine synthase, encoded by k141_2684_25.
- 4-Amino-2-methyl-5-phosphomethylpyrimidine + ATP → 2-Methyl-4-amino-5-hydroxymethylpyrimidine diphosphate + ADP + H+ in the cytosol. 4-amino-5-hydroxymethyl-2-methylpyrimidine 5-phosphotransferase (ATP), no gene assigned.
- 0.000223 10-Formyltetrahydrofolate + 0.513689 L-Alanine + 0.000223 S-Adenosyl-L-methionine + 0.295792 L-Arginine + 0.241055 L-Asparagine + 0.241055 L-Aspartate + 54.1248 ATP + 0.005205 Calcium + 0.005205 Chloride + 0.000576 Coenzyme A + 0.0001 Co2+ + 0.133508 CTP + 0.000709 Copper + 0.09158 L-Cysteine + 0.026166 DATP + 0.027017 DCTP + 0.027017 DGTP + 0.026166 DTTP + 0.000223 Flavin adenine dinucleotide oxidized + 0.006715 Fe2+ + 0.007808 Iron (Fe3+) + 0.26316 L-Glutamine + 0.26316 L-Glutamate + 0.612638 Glycine + 0.215096 GTP + 48.6015 H2O + 0.094738 L-Histidine + 0.290529 L-Isoleucine + 0.195193 Potassium + 0.450531 L-Leucine + 0.343161 L-Lysine + 0.153686 L-Methionine + 0.008675 Magnesium + 0.000223 5,10-Methylenetetrahydrofolate + 0.000691 Manganese + 0.0001 Menaquinol 8 + 0.001831 Nicotinamide adenine dinucleotide + 0.000447 Nicotinamide adenine dinucleotide phosphate + 0.185265 L-Phenylalanine + 0.221055 L-Proline + 0.000223 Pyridoxal 5'-phosphate + 0.000223 Riboflavin C17H20N4O6 + 0.215792 L-Serine + 0.004338 Sulfate + 0.000223 5,6,7,8-Tetrahydrofolate + 0.000223 Thiamine diphosphate + 0.253687 L-Threonine + 0.056843 L-Tryptophan + 0.137896 L-Tyrosine + 0.1 Undecaprenyl-diphospho-N-acetylmuramoyl-(N-acetylglucosamine)-L-ala-D-glu-meso-2,6-diaminopimeloyl-D-ala-D-ala + 0.144104 UTP + 0.423162 L-Valine + 0.000341 Zinc → 53.95 ADP + 53.95 H+ + 53.9457 Phosphate + 0.773903 Diphosphate in the cytosol. Biomass reaction, no gene assigned.
- Ethanol + Pyrroloquinoline-quinone → Acetaldehyde + Reduced pyrroloquinoline-quinone in the periplasm. Alcohol dehydrogenase  forward rxn  ethanol   acetaldehyde, encoded by k141_1410_43.
- Chorismate + Ammonia → Anthranilate + H2O + Pyruvate in the cytosol. Anthranilate synthase (NH3), encoded by k141_398_32 and k141_398_33.
- 2 H+ + Pyruvate + Thiamine diphosphate → 2-(alpha-Hydroxyethyl)thiamine diphosphate + CO2 in the cytosol. Pyruvate acetaldehydetransferase (decarboxylating), encoded by k141_4096_93.
- 2-(alpha-Hydroxyethyl)thiamine diphosphate + 2-Oxobutanoate → (S)-2-Aceto-2-hydroxybutanoate + H+ + Thiamine diphosphate in the cytosol. 2-aceto-2-hydroxybutanoate synthase, encoded by k141_4096_93.
- 2-(alpha-Hydroxyethyl)thiamine diphosphate + Pyruvate → (S)-2-Acetolactate + H+ + Thiamine diphosphate in the cytosol. Acetolactate synthase, encoded by k141_4096_93.
- 2 H+ + Nicotinamide adenine dinucleotide - reduced + Ammonia + Pyruvate → L-Alanine + H2O + Nicotinamide adenine dinucleotide in the cytosol. L-alanine dehydrogenase, encoded by k141_2651_36.
- L-Aspartate + H2O + O2 → Hydrogen peroxide + H+ + Ammonia + Oxaloacetate in the cytosol. L-aspartate oxidase (deaminating; oxaloacetate), encoded by k141_116_62.
- ATP + Ammonia + UTP → ADP + CTP + H+ + Phosphate in the cytosol. CTP synthase (NH3), encoded by k141_2767_22.
- 2 5 Diamino 6 hydroxy 4 5 phosphoribosylamino pyrimidine + H2O → 5-Amino-6-(5'-phosphoribosylamino)uracil + Ammonia in the cytosol. Diaminohydroxyphosphoribosylaminopyrimidine deaminase, encoded by k141_116_284.
- N2-Formyl-N1-(5-phospho-D-ribosyl)glycinamide + 2 H+ + 5,6,7,8-Tetrahydrofolate → N1-(5-Phospho-D-ribosyl)glycinamide + H2O + 5,10-Methenyltetrahydrofolate in the cytosol. FGFT, encoded by k141_3701_154.
- Flavodoxin (oxidized) - obsolete + H+ + Nicotinamide adenine dinucleotide phosphate - reduced → Flavodoxin (reduced) - obsolete + Nicotinamide adenine dinucleotide phosphate in the cytosol. Flavodoxin reductase (NADPH) (EC 1.19.1.1), encoded by k141_2745_11. KEGG R11485; MetaNetX MNXR99598.
- D-Galactose ⇌ Alpha D galactose in the cytosol. Aldose 1 epimerase, encoded by k141_1812_129.
- Alpha D galactose + ATP → ADP + Alpha-D-Galactose 1-phosphate + H+ in the cytosol. Galactokinase, encoded by k141_1812_127.
- ATP + L-Glutamate + Ammonia → ADP + L-Glutamine + Phosphate in the cytosol. Glutamine synthetase, encoded by k141_2533_1 or k141_3942_57.
- ATP + L-Glutamate + TRNA (Glu) → AMP + L-Glutamyl-tRNA(Glu) + Diphosphate in the cytosol. Glutamyl tRNA synthetase, encoded by k141_3333_11.
- Glutaredoxin (oxidized) + 2 Reduced glutathione → Glutaredoxin (reduced) + Oxidized glutathione in the cytosol. Glutaredoxin reductase (EC 1.8.4.2), no gene assigned. MetaNetX MNXR100431.
- L-Histidinol + Nicotinamide adenine dinucleotide → 2 H+ + L-Histidinal + Nicotinamide adenine dinucleotide - reduced in the cytosol. Histidinol dehydrogenase, encoded by k141_1855_22.
- H2O + L-Histidinal + Nicotinamide adenine dinucleotide → H+ + L-Histidine + Nicotinamide adenine dinucleotide - reduced in the cytosol. Histidinal dehydrogenase, encoded by k141_1855_22.
- 2-C-methyl-D-erythritol 2,4-cyclodiphosphate + 2 Reduced ferredoxin + H+ → 2 Oxidized ferredoxin + 1-hydroxy-2-methyl-2-(E)-butenyl 4-diphosphate + H2O in the cytosol. 2C-methyl-D-erythritol 2,4 cyclodiphosphate dehydratase (FRDX), encoded by k141_1703_16.
- Hydrogen peroxide + H+ + Nicotinamide adenine dinucleotide - reduced → 2 H2O + Nicotinamide adenine dinucleotide in the cytosol. NADH peroxidase (EC 1.11.1.1), encoded by k141_1855_132 or (k141_3449_63 and k141_3449_64). Rhea 18509, 18510; KEGG R00090; MetaNetX MNXR101879.
- H+ + Nicotinamide adenine dinucleotide - reduced + O2 → Hydrogen peroxide + Nicotinamide adenine dinucleotide in the cytosol. NADH oxidase (EC 1.6.3.1, 1.6.3.3), encoded by k141_1855_132 or k141_971_1. Rhea 11264, 11265; KEGG R07171; MetaNetX MNXR102010.
- H+ + O-Succinylbenzoyl-CoA → 1,4-Dihydroxy-2-naphthoyl-CoA + H2O in the cytosol. Naphthoate synthase a, encoded by k141_1855_127.
- 1,4-Dihydroxy-2-naphthoyl-CoA + H2O → Coenzyme A + 1,4-Dihydroxy-2-naphthoate + H+ in the cytosol. Naphthoate synthase b, no gene assigned.
- Nicotinamide adenine dinucleotide + O-Phospho-4-hydroxy-L-threonine → 2-Amino-3-oxo-4-phosphonooxybutyrate + H+ + Nicotinamide adenine dinucleotide - reduced in the cytosol. Pyrodoxine-5-phosphate synthase a, encoded by k141_2247_16.
- 2-Amino-3-oxo-4-phosphonooxybutyrate + H+ → 3-Amino-2-oxopropyl phosphate + CO2 in the cytosol. Pyrodoxine-5-phosphate synthase b, no gene assigned.
- 3-Amino-2-oxopropyl phosphate + 1-deoxy-D-xylulose 5-phosphate ⇌ 2 H2O + H+ + Pyridoxine 5'-phosphate + Phosphate in the cytosol. Pyrodoxine-5-phosphate synthase c, encoded by k141_2842_20.
- Farnesyl diphosphate + 4 Isopentenyl diphosphate → All-trans-Heptaprenyl diphosphate + 4 Diphosphate in the cytosol. Prenyl transferase, encoded by k141_2433_93.
- L-Threonine → 2-Oxobutanoate + H+ + Ammonia in the cytosol. L-threonine deaminase, encoded by k141_2664_48.
- C'-(3-Indolyl)-glycerol 3-phosphate → Glyceraldehyde 3-phosphate + Indole in the cytosol. Tryptophan synthase, encoded by k141_398_28 and k141_398_34.
- Indole + L-Serine ⇌ H2O + L-Tryptophan in the cytosol. Tryptophan synthase, encoded by k141_398_28 and k141_398_34.
- Indolepyruvate + L-Phenylalanine ⇌ Phenylpyruvate + L-Tryptophan in the cytosol. Aromatic amino acid aminotransferase phenylalanine, encoded by k141_1407_21.
- 4-Methyl-2-oxopentanoate + L-Phenylalanine ⇌ L-Leucine + Phenylpyruvate in the cytosol. Aromatic amino acid aminotransferase phenylalanine, encoded by k141_1407_21.
- 4-Methyl-2-oxopentanoate + L-Tryptophan ⇌ Indolepyruvate + L-Leucine in the cytosol. Aromatic amino acid aminotransferase tryptophan, encoded by k141_1407_21.
- (S)-3-Methyl-2-oxopentanoate + L-Tryptophan ⇌ L-Isoleucine + Indolepyruvate in the cytosol. Aromatic amino acid aminotransferase tryptophan, encoded by k141_1407_21.
- (S)-3-Methyl-2-oxopentanoate + L-Phenylalanine ⇌ L-Isoleucine + Phenylpyruvate in the cytosol. Aromatic amino acid aminotransferase phenylalanine, encoded by k141_1407_21.
- (S)-3-Methyl-2-oxopentanoate + L-Tyrosine ⇌ 3-(4-Hydroxyphenyl)pyruvate + L-Isoleucine in the cytosol. Aromatic amino acid aminotransferase tyrosine, encoded by k141_1407_21.
- 4-Methyl-2-oxopentanoate + L-Tyrosine ⇌ 3-(4-Hydroxyphenyl)pyruvate + L-Leucine in the cytosol. Aromatic amino acid aminotransferase tyrosine, encoded by k141_1407_21.
- Phenylpyruvate + L-Tyrosine ⇌ 3-(4-Hydroxyphenyl)pyruvate + L-Phenylalanine in the cytosol. Aromatic amino acid aminotransferase tyrosine, encoded by k141_1407_21.
- Indolepyruvate + L-Tyrosine ⇌ 3-(4-Hydroxyphenyl)pyruvate + L-Tryptophan in the cytosol. Aromatic amino acid aminotransferase tyrosine, encoded by k141_1407_21.
- Glyoxylate + 2 H+ + Nicotinamide adenine dinucleotide - reduced + Ammonia → Glycine + H2O + Nicotinamide adenine dinucleotide in the cytosol. Glycine oxidoreductase (NADH), encoded by k141_2651_36.
- Glycine + H2O + O2 → Glyoxylate + Hydrogen peroxide + H+ + Ammonia in the cytosol. Glycine oxidase, encoded by k141_4299_1.